# Cardiolipin Biosynthesis CL(10:0/18:0/24:0/i-24:0) (PW180366)

Organism: Homo sapiens
Category: Metabolic

## Description
Cardiolipin (CL) is an important component of the inner mitochondrial membrane where it constitutes about 20% of the total lipid composition. It is essential for the optimal function of numerous enzymes that are involved in mitochondrial energy metabolism (Wikipedia). Cardiolipin biosynthesis occurs mainly in the mitochondria, but there also exists an alternative synthesis route for CDP-diacylglycerol that takes place in the endoplasmic reticulum. This second route may supplement this pathway. All membrane-localized enzymes are coloured dark green in the image. First, dihydroxyacetone phosphate (or glycerone phosphate) from glycolysis is used by the cytosolic enzyme glycerol-3-phosphate dehydrogenase [NAD(+)] to synthesize sn-glycerol 3-phosphate. Second, the mitochondrial outer membrane enzyme glycerol-3-phosphate acyltransferase esterifies an acyl-group to the sn-1 position of sn-glycerol 3-phosphate to form 1-acyl-sn-glycerol 3-phosphate (lysophosphatidic acid or LPA). Third, the enzyme 1-acyl-sn-glycerol-3-phosphate acyltransferase converts LPA into phosphatidic acid (PA or 1,2-diacyl-sn-glycerol 3-phosphate) by esterifying an acyl-group to the sn-2 position of the glycerol backbone. PA is then transferred to the inner mitochondrial membrane to continue cardiolipin synthesis. Fourth, magnesium-dependent phosphatidate cytidylyltransferase catalyzes the conversion of PA into CDP-diacylglycerol. Fifth, CDP-diacylglycerol--glycerol-3-phosphate 3-phosphatidyltransferase synthesizes phosphatidylglycerophosphate (PGP). Sixth, phosphatidylglycerophosphatase and protein-tyrosine phosphatase dephosphorylates PGP to form phosphatidylglycerol (PG). Last, cardiolipin synthase catalyzes the synthesis of cardiolipin by transferring a phosphatidyl group from a second CDP-diacylglycerol to PG. It requires a divalent metal cation cofactor.

## References
PMID 16678169, PMID 21173190, PMID 22409430, PMID 18238778, PMID 16460752